Pentose and glucuronate interconversions in an organism or community that the file does not name
Subsystem of Bproducta.tcds.top4.gramPosN.cim8.manual (NoraBeier/cAAMsGEMs_of_SIHUMIx), a genome-scale metabolic model of an organism or community that the file does not name. It holds 3 reactions and 3 genes.
The model file names no subsystems; reactions are grouped by the subsystem or pathway that their identifiers have in BiGG, VMH, KEGG or MetaCyc, so a group may be only a fragment of its pathway.

- Alpha-L-Arabinan (3 subunits) + 2 H2O -> 3 L-Arabinose in the extracellular space. Alpha-N-arabinofuranosidase, encoded by lcl_CP039126_1_prot_QMW80840_1_5220. MetaNetX MNXR95166.
- L-Arabinose + H+ + NADPH -> L Arabinitol + NADP+ in the cytosol. Arabinose reductase (EC 1.1.1.2, 1.1.1.21), encoded by lcl_CP039126_1_prot_QMW77290_1_1299. MetaNetX MNXR95911.
- ATP + D-Ribulose -> ADP + H+ + D-Ribulose 5-phosphate in the cytosol. D-ribulokinase (D-ribulose) (EC 2.7.1.16, 2.7.1.47), encoded by lcl_CP039126_1_prot_QMW79677_1_3925. Rhea 17601, 17602; KEGG R01526; MetaNetX MNXR103432.